Fatty acid synthesis in an organism or community that the file does not name
Subsystem of NL_bin_18_pep (JianfengLiu1/Biohydrogen_GEMs_iMeta), a genome-scale metabolic model of an organism or community that the file does not name. It holds 3 reactions and 5 genes.
The model file names no subsystems; reactions are grouped by the subsystem or pathway that their identifiers have in BiGG, VMH, KEGG or MetaCyc, so a group may be only a fragment of its pathway.

- Dodecanoyl-ACP (n-C12:0ACP) + 2 H+ + Malonyl-[acyl-carrier protein] + NADPH → Acyl carrier protein + CO2 + H2O + NADP+ + Cis-tetradec-7-enoyl-[acyl-carrier protein] (n-C14:1) in the cytosol. Fatty acid biosynthesis (n-C14:1), encoded by NL_bin_18_GM000985.
- Acetyl-CoA + 22 H+ + 8 Malonyl CoA + 15 NADPH → 8 CO2 + 9 CoA + 7 H2O + 15 NADP+ + Octadecenoate (n-C18:1) in the cytosol. B-ketoacyl synthetase (n-C18:1), encoded by (NL_bin_18_GM000218 and NL_bin_18_GM000219 and NL_bin_18_GM000222) or (NL_bin_18_GM000218 and NL_bin_18_GM000219 and NL_bin_18_GM000222 and NL_bin_18_GM001504).
- Acetyl-CoA + 19 H+ + 7 Malonyl CoA + 13 NADPH → 7 CO2 + 8 CoA + 6 H2O + Hexadecenoate (n-C16:1) + 13 NADP+ in the cytosol. B-ketoacyl synthetase (n-C16:1), encoded by (NL_bin_18_GM000218 and NL_bin_18_GM000219 and NL_bin_18_GM000222) or (NL_bin_18_GM000218 and NL_bin_18_GM000219 and NL_bin_18_GM000222 and NL_bin_18_GM001504).

Genes: NL_bin_18_GM000985, NL_bin_18_GM000218, NL_bin_18_GM000219, NL_bin_18_GM000222, NL_bin_18_GM001504